Nitrotoluene degradation in Magnetococcus sp. (strain MC-1)
Subsystem of Path2Models BMID000000140282, a genome-scale metabolic model of Magnetococcus sp. (strain MC-1). It holds 5 reactions and 5 genes.
The model assigns no subsystems; reactions are grouped by the KEGG pathway of their KEGG reaction, so a group may be only a fragment of its pathway. Arrows are two-way because the pipeline did not curate directions.

- 2,4,6-triaminotoluene <=> 2,4-Diamino-6-hydroxylaminotoluene in the intracellular. R08035 (EC 1.8.99.3), encoded by Mmc1_2156 or Mmc1_2157.
- 2,4-Diamino-6-nitrotoluene <=> 2,4-Diamino-6-hydroxylaminotoluene in the intracellular. R08034 (EC 1.12.7.2, 1.12.99.6, 1.2.7.1, 1.2.7.4, 1.2.99.2, 2.1.1.245), encoded by Mmc1_2503 or Mmc1_2506.
- H2O + 2-hydroxylamino-4,6-dinitrotoluene + 2 NAD(+) <=> 2 H(+) + 2 NADH(2-) + 2,4,6-trinitrotoluene in the intracellular. R08042 (EC 1.-.-.-), encoded by Mmc1_0774.
- 2 H(+) + 2 NADH(2-) + 2,4,6-trinitrotoluene <=> 4-hydroxylamino-2,6-dinitrotoluene + H2O + 2 NAD(+) in the intracellular. R08017 (EC 1.-.-.-), encoded by Mmc1_0774.
- 2 H(+) + 2,4,6-trinitrotoluene + 2 NADPH <=> 4-hydroxylamino-2,6-dinitrotoluene + H2O + 2 NADP(+) in the intracellular. R08014 (EC 1.-.-.-, 1.7.1.-), encoded by Mmc1_0774.